Ascorbate and aldarate metabolism in Lactobacillus rhamnosus R0011
Subsystem of AGORA2 Lactobacillus rhamnosus R0011, a genome-scale metabolic model of Lactobacillus rhamnosus R0011, version 2.01. It holds 5 reactions and 6 genes.
Reactions are grouped by the subsystem they have in other AGORA2 strains.

reaction | equation | compartment | EC | gene rule | PMID
ASCBPL: L-ascorbate 6-phosphate lactonase | L-ascorbate-6-phosphate + H2O -> 3-keto-L-gulonate-6-phosphate + H+ | cytoplasm | 3.1.1.- | R0011_RS05145 or R0011_RS07870 | -
GALCTD: galactarate dehydratase | D-Galactarate -> 5-Dehydro-4-deoxy-D-glucarate + H2O | cytoplasm | 4.2.1.42 | R0011_RS01825 or rfbB [WP_005712923.1] | -
GLCRD: glucarate dehydratase | D-glucarate(2-) -> 5-Dehydro-4-deoxy-D-glucarate + H2O | cytoplasm | 4.2.1.40 | WP_005714365.1 | -
GLCRHL: D-glucarate hydro-lyase | D-glucarate(2-) -> 2-Dehydro-3-deoxy-D-glucarate + H2O | cytoplasm | 4.2.1.40 | WP_005714365.1 | -
LGCN14LACH: L-Gulono-1,4-lactone lactonohydrolase | L-gulono-1,4-lactone + H2O <-> L-gulonate + H+ | cytoplasm | - | WP_005711040.1 | -

Genes: R0011_RS05145, R0011_RS07870, R0011_RS01825, rfbB, WP_005714365.1, WP_005711040.1